One subsystem of Path2Models BMID000000141821, a genome-scale metabolic model of Salmonella schwarzengrund (strain CVM19633): 25 reactions and 14 genes.
The model assigns no subsystems; reactions are grouped by the KEGG pathway of their KEGG reaction, so a group may be only a fragment of its pathway. Arrows are two-way because the pipeline did not curate directions.

1. butanoyl-CoA:acetyl-CoA C-butanoyltransferase, EC 2.3.1.155, 2.3.1.16, 2.3.1.9
   CoA + 3-oxohexanoyl-CoA <=> acetyl-CoA(4-) + butanoyl-CoA  (intracellular)
   Genes: SeSA_A3188 or SeSA_A2618 or SeSA_A4189

2. Hexanoyl-CoA:acetyl-CoA C-acyltransferase, EC 2.3.1.155, 2.3.1.16, 2.3.1.9
   CoA + 3-oxooctanoyl-CoA <=> acetyl-CoA(4-) + hexanoyl-CoA  (intracellular)
   Genes: SeSA_A2618 or SeSA_A4189

3. Octanoyl-CoA:acetyl-CoA C-acyltransferase, EC 2.3.1.155, 2.3.1.16, 2.3.1.9
   CoA + 3-oxodecanoyl-CoA <=> acetyl-CoA(4-) + octanoyl-CoA(4-)  (intracellular)
   Genes: SeSA_A2618 or SeSA_A4189

4. Decanoyl-CoA:acetyl-CoA C-acyltransferase, EC 2.3.1.155, 2.3.1.16, 2.3.1.9
   CoA + 3-oxolauroyl-CoA <=> acetyl-CoA(4-) + decanoyl-CoA  (intracellular)
   Genes: SeSA_A2618 or SeSA_A4189

5. Lauroyl-CoA:acetyl-CoA C-acyltransferase, EC 2.3.1.155, 2.3.1.16, 2.3.1.9
   CoA + 3-oxotetradecanoyl-CoA <=> acetyl-CoA(4-) + lauroyl-CoA(4-)  (intracellular)
   Genes: SeSA_A2618 or SeSA_A4189

6. myristoyl-CoA:acetylCoA C-myristoyltransferase, EC 2.3.1.155, 2.3.1.16, 2.3.1.9
   CoA + 3-oxopalmitoyl-CoA(4-) <=> acetyl-CoA(4-) + myristoyl-CoA(4-)  (intracellular)
   Genes: SeSA_A2618 or SeSA_A4189

7. trans-Tetradec-2-enoyl-CoA reductase, EC 1.3.1.38, 1.3.1.8
   H(+) + NADPH + trans-tetradec-2-enoyl-CoA <=> myristoyl-CoA(4-) + NADP(+)  (intracellular)
   Genes: SeSA_A0358 or SeSA_A1009

8. hexadecanoyl-CoA:NADP+ trans-2-oxidoreductase, EC 1.3.1.38, 1.3.1.8
   H(+) + (E)-hexadec-2-enoyl-CoA + NADPH <=> NADP(+) + palmitoyl-CoA  (intracellular)
   Genes: SeSA_A0358 or SeSA_A1009

9. trans-Dodec-2-enoyl-CoA reductase, EC 1.3.1.38, 1.3.1.8
   H(+) + NADPH + trans-dodec-2-enoyl-CoA(4-) <=> lauroyl-CoA(4-) + NADP(+)  (intracellular)
   Genes: SeSA_A0358 or SeSA_A1009

10. trans-Dec-2-enoyl-CoA reductase, EC 1.3.1.38, 1.3.1.8
   H(+) + trans-dec-2-enoyl-CoA + NADPH <=> decanoyl-CoA + NADP(+)  (intracellular)
   Genes: SeSA_A0358 or SeSA_A1009

11. trans-Oct-2-enoyl-CoA reductase, EC 1.3.1.38, 1.3.1.8
   H(+) + NADPH + trans-oct-2-enoyl-CoA <=> octanoyl-CoA(4-) + NADP(+)  (intracellular)
   Genes: SeSA_A0358 or SeSA_A1009

12. trans-Hex-2-enoyl-CoA reductase, EC 1.3.1.38, 1.3.1.8
   H(+) + NADPH + trans-hex-2-enoyl-CoA <=> NADP(+) + hexanoyl-CoA  (intracellular)
   Genes: SeSA_A0358 or SeSA_A1009

13. Palmitoyl-CoA hydrolase, EC 3.1.2.2, 3.1.2.22
   H2O + palmitoyl-CoA <=> H(+) + palmitate + CoA  (intracellular)
   Genes: SeSA_A1869 or SeSA_A0524 or SeSA_A0571 or SeSA_A1961 or MetaCyc_GH9O_671_MONOMER or MetaCyc_GH9O_1506_MONOMER or MetaCyc_GH9O_2778_MONOMER

14. (S)-hydroxyhexanoyl-CoA:NAD+ oxidoreductase, EC 1.1.1.211, 1.1.1.35
   H(+) + NADH(2-) + 3-oxohexanoyl-CoA <=> (S)-3-hydroxyhexanoyl-CoA + NAD(+)  (intracellular)
   Genes: SeSA_A2617 or SeSA_A4190

15. (S)-Hydroxyhexanoyl-CoA hydro-lyase, EC 4.2.1.-, 4.2.1.17, 4.2.1.74
   H2O + trans-hex-2-enoyl-CoA <=> (S)-3-hydroxyhexanoyl-CoA  (intracellular)
   Genes: SeSA_A2617 or SeSA_A4190

16. (S)-hydroxyoctanoyl-CoA:NAD+ oxidoreductase, EC 1.1.1.211, 1.1.1.35
   H(+) + NADH(2-) + 3-oxooctanoyl-CoA <=> (S)-3-hydroxyoctanoyl-CoA + NAD(+)  (intracellular)
   Genes: SeSA_A2617 or SeSA_A4190

17. (S)-Hydroxyoctanoyl-CoA hydro-lyase, EC 4.2.1.17, 4.2.1.74
   H2O + trans-oct-2-enoyl-CoA <=> (S)-3-hydroxyoctanoyl-CoA  (intracellular)
   Genes: SeSA_A2617 or SeSA_A4190

18. (S)-hydroxydecanoyl-CoA:NAD+ oxidoreductase, EC 1.1.1.211, 1.1.1.35
   H(+) + NADH(2-) + 3-oxodecanoyl-CoA <=> (S)-3-hydroxydecanoyl-CoA + NAD(+)  (intracellular)
   Genes: SeSA_A2617 or SeSA_A4190

19. (S)-Hydroxydecanoyl-CoA hydro-lyase, EC 4.2.1.17, 4.2.1.74
   H2O + trans-dec-2-enoyl-CoA <=> (S)-3-hydroxydecanoyl-CoA  (intracellular)
   Genes: SeSA_A2617 or SeSA_A4190

20. (S)-3-hydroxydodecanoyl-CoA:NAD+ oxidoreductase, EC 1.1.1.211, 1.1.1.35
   H(+) + NADH(2-) + 3-oxolauroyl-CoA <=> (S)-3-hydroxylauroyl-CoA + NAD(+)  (intracellular)
   Genes: SeSA_A2617 or SeSA_A4190

21. (S)-3-Hydroxydodecanoyl-CoA hydro-lyase, EC 4.2.1.17, 4.2.1.74
   H2O + trans-dodec-2-enoyl-CoA(4-) <=> (S)-3-hydroxylauroyl-CoA  (intracellular)
   Genes: SeSA_A2617 or SeSA_A4190

22. (S)-3-Hydroxytetradecanoyl-CoA:NAD+ oxidoreductase, EC 1.1.1.211, 1.1.1.35
   H(+) + NADH(2-) + 3-oxotetradecanoyl-CoA <=> (S)-3-hydroxytetradecanoyl-CoA + NAD(+)  (intracellular)
   Genes: SeSA_A2617 or SeSA_A4190

23. (S)-3-Hydroxytetradecanoyl-CoA hydro-lyase, EC 4.2.1.17, 4.2.1.74
   H2O + trans-tetradec-2-enoyl-CoA <=> (S)-3-hydroxytetradecanoyl-CoA  (intracellular)
   Genes: SeSA_A2617 or SeSA_A4190

24. (S)-3-Hydroxyhexadecanoyl-CoA:NAD+ oxidoreductase, EC 1.1.1.211, 1.1.1.35
   H(+) + NADH(2-) + 3-oxopalmitoyl-CoA(4-) <=> NAD(+) + (S)-3-hydroxypalmitoyl-CoA  (intracellular)
   Genes: SeSA_A2617 or SeSA_A4190

25. (S)-3-Hydroxyhexadecanoyl-CoA hydro-lyase, EC 4.2.1.17, 4.2.1.74
   H2O + (E)-hexadec-2-enoyl-CoA <=> (S)-3-hydroxypalmitoyl-CoA  (intracellular)
   Genes: SeSA_A2617 or SeSA_A4190

Subsystem: Fatty acid elongation